One subsystem of PlantCoreMetabolism v1.3.0 (cropsinsilico/tissue-specific-FBA-models), a genome-scale metabolic model of an organism or community that the file does not name: 8 reactions and 12 genes.

- 0.9 ATP + 0.1 aATP + 0.21 CDP + 0.79 CDP + 0.1 H+ => 0.21 CTP + 0.8 ADP + 0.2 aADP + 0.79 CTP in the m1. CDPKIN-RXN:NIL (EC 2.7.4.6), encoded by Glyma.17G127400 or Glyma.03G109500 or Glyma.05G045200 or Glyma.07G115900.
- 0.5 UDP + 0.65 ATP + 0.5 aUDP + 0.15 H+ + 0.35 aATP <=> 0.5 aUTP + 0.5 ADP + 0.5 aADP + 0.5 UTP in the c1. UDPKIN-RXN:NIL (EC 2.7.4.6), encoded by Glyma.05G045200 or Glyma.07G115900 or Glyma.03G109500 or Glyma.17G127400.
- 0.5 UDP + 0.65 ATP + 0.5 aUDP + 0.15 H+ + 0.35 aATP <=> 0.5 aUTP + 0.5 ADP + 0.5 aADP + 0.5 UTP in the c2. UDPKIN-RXN:NIL (EC 2.7.4.6), encoded by Glyma.05G045200 or Glyma.07G115900 or Glyma.03G109500 or Glyma.17G127400.
- 1.73 H+ + 0.9 ATP + 0.81 UDP + 0.19 aUDP + 0.1 aATP <=> 0.2 aADP + 0.8 ADP + 0.82 UTP + 0.18 UTP in the compartment p2. UDPKIN-RXN:NIL (EC 2.7.4.6), encoded by Glyma.05G045200 or Glyma.07G115900 or Glyma.03G109500 or Glyma.17G127400.
- 0.18 UTP + 0.82 UTP + L-Glutamine + H2O + 0.9 ATP + 0.1 aATP => L-Glutamate + Pi + 3.51 H+ + 0.8 ADP + 0.79 CTP + 0.2 aADP + 0.21 CTP in the compartment p2. CTPSYN-RXN:CTP synthetase (EC 6.3.4.2), encoded by Glyma.15G217500 or Glyma.08G232600 or Glyma.10G014900 or Glyma.15G266600 or Glyma.08G161000 or Glyma.16G096500 or Glyma.08G264800 or Glyma.02G014200.
- 0.2 aADP + 0.79 CTP + 0.8 ADP + 0.21 CTP <=> 0.21 CDP + 0.79 CDP + 0.9 ATP + 0.1 aATP + 0.1 H+ in the compartment p1. CDPKIN-RXN:NIL (EC 2.7.4.6), encoded by Glyma.17G127400 or Glyma.03G109500 or Glyma.05G045200 or Glyma.07G115900.
- L-Glutamine + H2O + 0.18 UTP + 0.9 ATP + 0.82 UTP + 0.1 aATP => L-Glutamate + Pi + 3.51 H+ + 0.8 ADP + 0.79 CTP + 0.2 aADP + 0.21 CTP in the compartment p1. CTPSYN-RXN:CTP synthetase (EC 6.3.4.2), encoded by Glyma.15G217500 or Glyma.08G232600 or Glyma.10G014900 or Glyma.15G266600 or Glyma.08G161000 or Glyma.16G096500 or Glyma.08G264800 or Glyma.02G014200.
- 1.73 H+ + 0.9 ATP + 0.81 UDP + 0.19 aUDP + 0.1 aATP <=> 0.2 aADP + 0.8 ADP + 0.82 UTP + 0.18 UTP in the compartment p1. UDPKIN-RXN:NIL (EC 2.7.4.6), encoded by Glyma.05G045200 or Glyma.07G115900 or Glyma.03G109500 or Glyma.17G127400.

Genes: Glyma.17G127400, Glyma.03G109500, Glyma.05G045200, Glyma.07G115900, Glyma.15G217500, Glyma.08G232600, Glyma.10G014900, Glyma.15G266600, Glyma.08G161000, Glyma.16G096500, Glyma.08G264800, Glyma.02G014200

Subsystem: pyrimidineribonucleotidesinterconversion